iCR744 (SophiaSantos/DesignOptimizationMicrobialCommunities): Carbohydrates and related molecules
Organism: an organism or community that the file does not name
3 reactions.
The model file names no subsystems; reactions are grouped by the subsystem or pathway that their identifiers have in BiGG, VMH, KEGG or MetaCyc, so a group may be only a fragment of its pathway.

1. Glyoxalate carboligase, EC 4.1.1.47
   h + 2 glx → co2 + 2h3opp  (cytosol)

2. 2 hydroxy 3 oxopropionate reductase  NAD, EC 1.1.1, 1.1.1.60
   nad + glyc-R ⇌ h + nadh + 2h3opp  (cytosol)

3. 1 4 alpha glucan branching enzyme
   14glun → glycogen  (cytosol)